Pathway: Microbial metabolism in diverse environments - Halovivax ruber (part 2 of 2)
KEGG pathway hru01120
Organism: Halovivax ruber (Prokaryotes > Archaea > Methanobacteriota > Halovivax)
Projected from a reference pathway through KEGG orthologs, so not all of it need apply to this organism.

Further reactions
* 3'-Phosphoadenylyl sulfate <=> Sulfite. Thioredoxin + 3'-Phosphoadenylyl sulfate <=> Thioredoxin disulfide + Sulfite + Adenosine 3',5'-bisphosphate (R02021, EC 1.8.4.8). Catalysed by phosphoadenosine phosphosulfate reductase: Halru_1835.
* 2-Oxo-2,3-dihydrofuran-5-acetate <=> 3-Oxoadipate. 2-Oxo-2,3-dihydrofuran-5-acetate + H2O <=> 3-Oxoadipate (R02991, EC 3.1.1.24). Catalysed by 3-oxoadipate enol-lactonase: Halru_1769, Halru_2516.
* Nitrite <=> Nitric oxide. Nitric oxide + H2O + Ferricytochrome c <=> Nitrite + Ferrocytochrome c + H+ (R00783, EC 1.7.2.1). Catalysed by nitrite reductase (NO-forming): Halru_2896.
* Nitrite <=> Nitric oxide. Nitric oxide + H2O + Oxidized azurin <=> Nitrite + Reduced azurin + H+ (R00785, EC 1.7.2.1). Catalysed by nitrite reductase (NO-forming): Halru_2896.
* Thiosulfate <=> Tetrathionate. 2 Thiosulfate + Decylubiquinone <=> Tetrathionate + Decylubiquinol (R07177, EC 1.8.5.2). Catalysed by thiosulfate dehydrogenase (quinone) large subunit: Halru_1099, Halru_1633.
* Thiosulfate <=> Sulfate. Thiosulfate + 5 H2O + 8 Ferricytochrome c <=> 2 Sulfate + 8 Ferrocytochrome c + 10 H+ (R10151). Catalysed by S-sulfosulfanyl-L-cysteine sulfohydrolase: Halru_2106.
* 2-Methylcitrate <=> (Z)-But-2-ene-1,2,3-tricarboxylate. 2-Methylcitrate <=> (Z)-But-2-ene-1,2,3-tricarboxylate + H2O (R04424, EC 4.2.1.79). Catalysed by 2-methylcitrate dehydratase: Halru_3040.
* Acetaldehyde <=> Acetate. Acetaldehyde + NAD+ + H2O <=> Acetate + NADH + H+ (R00710, EC 1.2.1.3). Catalysed by aldehyde dehydrogenase (NAD+): Halru_1057, Halru_1263, Halru_3145.
* Acetate <=> Acetyl-CoA. ATP + Acetate + CoA <=> ADP + Acetyl-CoA + Orthophosphate (R00229, EC 6.2.1.13). Catalysed by acetate---CoA ligase (ADP-forming): Halru_1326.
* Pyruvate <=> Phosphoenolpyruvate. ATP + Pyruvate <=> ADP + Phosphoenolpyruvate (R00200, EC 2.7.1.40). Catalysed by pyruvate kinase: Halru_1118.
* Phosphoenolpyruvate <=> Enolpyruvoyl-2-diphospho-5'-guanosine. Phosphoenolpyruvate + GTP <=> Enolpyruvoyl-2-diphospho-5'-guanosine + Diphosphate (R12646, EC 2.7.7.105). Catalysed by 2-phospho-L-lactate/phosphoenolpyruvate guanylyltransferase: Halru_0971.
* Enolpyruvoyl-2-diphospho-5'-guanosine + 7,8-Didemethyl-8-hydroxy-5-deazariboflavin <=> Dehydro coenzyme F420-0. Enolpyruvoyl-2-diphospho-5'-guanosine + 7,8-Didemethyl-8-hydroxy-5-deazariboflavin <=> GMP + Dehydro coenzyme F420-0 (R12648, EC 2.7.8.28). Catalysed by LPPG:FO 2-phospho-L-lactate transferase: Halru_1715.
* Pyruvate <=> Acetyl-CoA. Pyruvate + CoA + NAD+ <=> Acetyl-CoA + CO2 + NADH + H+ (R00209, EC 1.2.1.104). Catalysed by pyruvate dehydrogenase E1 component subunit alpha: Halru_0167, Halru_3053; pyruvate dehydrogenase E1 component subunit beta: Halru_0168, Halru_3052; dihydrolipoyl dehydrogenase: Halru_0171; pyruvate dehydrogenase E2 component (dihydrolipoyllysine-residue acetyltransferase): Halru_0169.
* Succinate semialdehyde <=> Succinate. Succinate semialdehyde + NAD+ + H2O <=> Succinate + NADH + H+ (R00713, EC 1.2.1.16). Catalysed by succinate-semialdehyde dehydrogenase / glutarate-semialdehyde dehydrogenase: Halru_0382, Halru_2129.
* Succinate semialdehyde <=> Succinate. Succinate semialdehyde + NADP+ + H2O <=> Succinate + NADPH + H+ (R00714, EC 1.2.1.16, 1.2.1.79). Catalysed by succinate-semialdehyde dehydrogenase / glutarate-semialdehyde dehydrogenase: Halru_0382, Halru_2129.
* (S)-3-Hydroxybutanoyl-CoA <=> Acetoacetyl-CoA. (S)-3-Hydroxybutanoyl-CoA + NADP+ <=> Acetoacetyl-CoA + NADPH + H+ (R01976, EC 1.1.1.157). Catalysed by 3-hydroxybutyryl-CoA dehydrogenase: Halru_1243, Halru_1708.
* L-Glutamate <=> 2-Oxoglutarate. L-Glutamate + NAD+ + H2O <=> 2-Oxoglutarate + Ammonia + NADH + H+ (R00243, EC 1.4.1.3). Catalysed by glutamate dehydrogenase (NAD(P)+): Halru_1063, Halru_2344.
* 2-Oxoglutarate <=> Succinyl-CoA. 2-Oxoglutarate + CoA + NAD+ <=> Succinyl-CoA + CO2 + NADH + H+ (R08549, EC 1.2.1.105). Catalysed by dihydrolipoyl dehydrogenase: Halru_0171.
* 4-Aminobutanoate <=> Succinate semialdehyde. 4-Aminobutanoate + 2-Oxoglutarate <=> Succinate semialdehyde + L-Glutamate (R01648, EC 2.6.1.19). Catalysed by 4-aminobutyrate aminotransferase: Halru_1791.
* L-Glutamate <=> L-Glutamyl-tRNA(Glu). tRNA(Glu) + L-Glutamate + ATP <=> L-Glutamyl-tRNA(Glu) + Diphosphate + AMP (R05578, EC 6.1.1.17). Catalysed by glutamyl-tRNA synthetase: Halru_1735.
* L-Glutamyl-tRNA(Glu) <=> (S)-4-Amino-5-oxopentanoate. L-Glutamyl-tRNA(Glu) + NADPH + H+ <=> (S)-4-Amino-5-oxopentanoate + tRNA(Glu) + NADP+ (R04109, EC 1.2.1.70). Catalysed by glutamyl-tRNA reductase: Halru_2197.
* (S)-4-Amino-5-oxopentanoate <=> 5-Aminolevulinate. 5-Aminolevulinate <=> (S)-4-Amino-5-oxopentanoate (R02272, EC 5.4.3.8). Catalysed by glutamate-1-semialdehyde 2,1-aminomutase: Halru_3081.
* 5-Aminolevulinate <=> Porphobilinogen. 2 5-Aminolevulinate <=> Porphobilinogen + 2 H2O (R00036, EC 4.2.1.24). Catalysed by porphobilinogen synthase: Halru_3079.
* Porphobilinogen <=> Hydroxymethylbilane. 4 Porphobilinogen + H2O <=> Hydroxymethylbilane + 4 Ammonia (R00084, EC 2.5.1.61). Catalysed by hydroxymethylbilane synthase: Halru_3085.
* Hydroxymethylbilane <=> Uroporphyrinogen III. Hydroxymethylbilane <=> Uroporphyrinogen III + H2O (R03165, EC 4.2.1.75). Catalysed by uroporphyrinogen-III synthase: Halru_3086.
* 3-Phospho-D-glycerate <=> 3-Phosphonooxypyruvate. 3-Phospho-D-glycerate + NAD+ <=> 3-Phosphonooxypyruvate + NADH + H+ (R01513, EC 1.1.1.95). Catalysed by D-3-phosphoglycerate dehydrogenase / 2-oxoglutarate reductase: Halru_0408.
* D-Fructose 6-phosphate <=> D-Fructose 1,6-bisphosphate. ADP + D-Fructose 6-phosphate <=> AMP + D-Fructose 1,6-bisphosphate (R05805, EC 2.7.1.146). Catalysed by ADP-dependent phosphofructokinase/glucokinase: Halru_0715, Halru_2961.
* D-Ribose 5-phosphate <=> 5-Phospho-alpha-D-ribose 1-diphosphate. ATP + D-Ribose 5-phosphate <=> AMP + 5-Phospho-alpha-D-ribose 1-diphosphate (R01049, EC 2.7.6.1). Catalysed by ribose-phosphate pyrophosphokinase: Halru_3160.
* Hydrogen sulfide + O-Acetyl-L-serine <=> Acetate + L-Cysteine. O-Acetyl-L-serine + Hydrogen sulfide <=> L-Cysteine + Acetate (R00897, EC 2.5.1.47). Catalysed by cysteine synthase: Halru_1462.
* L-Serine <=> 5,10-Methylenetetrahydromethanopterin. L-Serine + 5,6,7,8-Tetrahydromethanopterin <=> 5,10-Methylenetetrahydromethanopterin + Glycine + H2O (R09099, EC 2.1.2.1). Catalysed by glycine hydroxymethyltransferase: Halru_1783.
* 2-Phospho-D-glycerate <=> 3-Phospho-D-glycerate (R01518, EC 5.4.2.11, 5.4.2.12). Catalysed by 2,3-bisphosphoglycerate-dependent phosphoglycerate mutase: Halru_1413; 2,3-bisphosphoglycerate-independent phosphoglycerate mutase: Halru_1272.
* alpha-D-Glucose 6-phosphate <=> beta-D-Fructose 6-phosphate (R02740, EC 5.3.1.9). Catalysed by glucose-6-phosphate isomerase: Halru_0093.
* 2,3-Dihydroxytoluene <=> 2-Hydroxy-6-keto-2,4-heptadienoate. 2,3-Dihydroxytoluene + Oxygen <=> 2-Hydroxy-6-keto-2,4-heptadienoate (R04089, EC 1.13.11.2). Catalysed by catechol 2,3-dioxygenase: Halru_0552.
* Formaldehyde <=> Formate. Formaldehyde + NAD+ + H2O <=> Formate + NADH + H+ (R00604, EC 1.2.1.46). Catalysed by glutathione-independent formaldehyde dehydrogenase: Halru_2104.
* D-Gluconic acid <=> 2-Keto-D-gluconic acid. D-Gluconic acid + FAD <=> 2-Keto-D-gluconic acid + FADH2 (R01741, EC 1.1.99.3). Catalysed by gluconate 2-dehydrogenase alpha chain: Halru_0456; gluconate 2-dehydrogenase gamma chain: Halru_0455.
* L-Aspartate 4-semialdehyde <=> (2S,4S)-4-Hydroxy-2,3,4,5-tetrahydrodipicolinate. L-Aspartate 4-semialdehyde + Pyruvate <=> (2S,4S)-4-Hydroxy-2,3,4,5-tetrahydrodipicolinate + H2O (R10147, EC 4.3.3.7). Catalysed by 4-hydroxy-tetrahydrodipicolinate synthase: Halru_2458.
* 3-Oxopimeloyl-CoA <=> Glutaryl-CoA. 3-Oxopimeloyl-CoA + CoA <=> Glutaryl-CoA + Acetyl-CoA (R05586, EC 2.3.1.16). Catalysed by acetyl-CoA acyltransferase: Halru_0908, Halru_3069.
* (S)-Allantoin <=> Allantoate. (S)-Allantoin + H2O <=> Allantoate (R02425, EC 3.5.2.5). Catalysed by allantoinase: Halru_1599.
* Ammonia <=> L-Glutamine. ATP + L-Glutamate + Ammonia <=> ADP + Orthophosphate + L-Glutamine (R00253, EC 6.3.1.2). Catalysed by glutamine synthetase: Halru_2682.
* Acrylic acid <=> Acrylamide. Acrylic acid + Ammonia <=> Acrylamide + H2O (R05551, EC 3.5.1.4). Catalysed by amidase: Halru_2212.
* Hydrogen sulfide <=> Polysulfide. n Hydrogen sulfide + n Quinone <=> Polysulfide + n Hydroquinone (R10152, EC 1.8.5.4). Catalysed by sulfide:quinone oxidoreductase: Halru_2933.
* Anthranilate <=> Anthraniloyl-CoA. ATP + Anthranilate + CoA <=> AMP + Diphosphate + Anthraniloyl-CoA (R00982, EC 6.2.1.32). Catalysed by 2-aminobenzoate-CoA ligase: Halru_2525.
* Anthraniloyl-CoA <=> 2-Amino-5-oxocyclohex-1-enecarbonyl-CoA. Anthraniloyl-CoA + Oxygen + 2 NADH + 2 H+ <=> 2-Amino-5-oxocyclohex-1-enecarbonyl-CoA + H2O + 2 NAD+ (R03998, EC 1.14.13.40). Catalysed by anthraniloyl-CoA monooxygenase: Halru_2531.
* Anthraniloyl-CoA <=> 2-Amino-5-oxocyclohex-1-enecarbonyl-CoA. Anthraniloyl-CoA + Oxygen + 2 NADPH + 2 H+ <=> 2-Amino-5-oxocyclohex-1-enecarbonyl-CoA + H2O + 2 NADP+ (R03999, EC 1.14.13.40). Catalysed by anthraniloyl-CoA monooxygenase: Halru_2531.
* Thiosulfate <=> Sulfite. Thiosulfate + Cyanide ion <=> Sulfite + Thiocyanate (R01931, EC 2.8.1.1). Catalysed by thiosulfate/3-mercaptopyruvate sulfurtransferase: Halru_0875.
* UDP-glucose <=> UDP-glucuronate. UDP-glucose + H2O + 2 NAD+ <=> UDP-glucuronate + 2 NADH + 2 H+ (R00286, EC 1.1.1.22). Catalysed by UDPglucose 6-dehydrogenase: Halru_1033.
* O-Phospho-L-serine <=> L-Serine. O-Phospho-L-serine + H2O <=> L-Serine + Orthophosphate (R00582, EC 3.1.3.3). Catalysed by phosphoserine phosphatase: Halru_0409.
* Ethanol <=> Acetaldehyde. Ethanol + NAD+ <=> Acetaldehyde + NADH + H+ (R00754, EC 1.1.1.1). Catalysed by alcohol dehydrogenase: Halru_2208.
* D-Fructose 1-phosphate <=> Glycerone phosphate. D-Fructose 1-phosphate <=> Glycerone phosphate + D-Glyceraldehyde (R02568, EC 4.1.2.13). Catalysed by fructose-bisphosphate aldolase, class I: Halru_0710; fructose-bisphosphate aldolase / 2-amino-3,7-dideoxy-D-threo-hept-6-ulosonate synthase: Halru_2303.
* beta-D-Glucose <=> beta-D-Glucose 6-phosphate. ATP + beta-D-Glucose <=> ADP + beta-D-Glucose 6-phosphate (R01600, EC 2.7.1.2). Catalysed by glucokinase: Halru_2423.
* beta-D-Glucose <=> beta-D-Glucose 6-phosphate. beta-D-Glucose + ADP <=> beta-D-Glucose 6-phosphate + AMP (R09086, EC 2.7.1.147). Catalysed by ADP-dependent phosphofructokinase/glucokinase: Halru_0715, Halru_2961.
* alpha-D-Glucose <=> alpha-D-Glucose 6-phosphate. ATP + alpha-D-Glucose <=> ADP + alpha-D-Glucose 6-phosphate (R01786, EC 2.7.1.2). Catalysed by glucokinase: Halru_2423.
* alpha-D-Glucose <=> alpha-D-Glucose 6-phosphate. alpha-D-Glucose + ADP <=> alpha-D-Glucose 6-phosphate + AMP (R09085, EC 2.7.1.147). Catalysed by ADP-dependent phosphofructokinase/glucokinase: Halru_0715, Halru_2961.
* D-Glucose 1-phosphate <=> alpha-D-Glucose 6-phosphate (R00959, EC 5.4.2.2). Catalysed by phosphomannomutase / phosphoglucomutase: Halru_3163.
* Benzoyl phosphate <=> Benzoate. Benzoyl phosphate + H2O <=> Benzoate + Orthophosphate (R01421, EC 3.6.1.7). Catalysed by acylphosphatase: Halru_2153.
* Pyridoxine <=> Pyridoxal. Pyridoxine + NADP+ <=> Pyridoxal + NADPH + H+ (R01708, EC 1.1.1.65). Catalysed by pyridoxine 4-dehydrogenase: Halru_0297.
* L-Homoserine <=> O-Phospho-L-homoserine. ATP + L-Homoserine <=> ADP + O-Phospho-L-homoserine (R01771, EC 2.7.1.39). Catalysed by homoserine kinase: Halru_2182.
* O-Phospho-L-homoserine <=> L-Threonine. O-Phospho-L-homoserine + H2O <=> L-Threonine + Orthophosphate (R01466, EC 4.2.3.1). Catalysed by threonine synthase: Halru_0405, Halru_0738, Halru_2566.
* L-Threonine <=> Glycine. L-Threonine <=> Glycine + Acetaldehyde (R00751, EC 4.1.2.48). Catalysed by threonine aldolase: Halru_0388.
* L-Homoserine <=> L-Aspartate 4-semialdehyde. L-Homoserine + NAD+ <=> L-Aspartate 4-semialdehyde + NADH + H+ (R01773, EC 1.1.1.3). Catalysed by homoserine dehydrogenase: Halru_2420.
* L-Homoserine <=> L-Aspartate 4-semialdehyde. L-Homoserine + NADP+ <=> L-Aspartate 4-semialdehyde + NADPH + H+ (R01775, EC 1.1.1.3). Catalysed by homoserine dehydrogenase: Halru_2420.
* L-Homoserine <=> O-Succinyl-L-homoserine. Succinyl-CoA + L-Homoserine <=> CoA + O-Succinyl-L-homoserine (R01777, EC 2.3.1.46). Catalysed by homoserine O-acetyltransferase/O-succinyltransferase: Halru_0413.
* 7-Methyl-3-oxo-6-octenoyl-CoA <=> 5-Methylhex-4-enoyl-CoA + Acetyl-CoA. 7-Methyl-3-oxo-6-octenoyl-CoA + CoA <=> 5-Methylhex-4-enoyl-CoA + Acetyl-CoA (R08091, EC 2.3.1.16). Catalysed by acetyl-CoA acyltransferase: Halru_0908, Halru_3069.
* 5-Methyl-3-oxo-4-hexenoyl-CoA <=> 3-Methylcrotonyl-CoA. 5-Methyl-3-oxo-4-hexenoyl-CoA + CoA <=> 3-Methylcrotonyl-CoA + Acetyl-CoA (R08095, EC 2.3.1.16). Catalysed by acetyl-CoA acyltransferase: Halru_0908, Halru_3069.
* 4-Hydroxyphenylglyoxylate <=> 4-Hydroxybenzaldehyde. 4-Hydroxyphenylglyoxylate <=> 4-Hydroxybenzaldehyde + CO2 (R02672, EC 4.1.1.7). Catalysed by benzoylformate decarboxylase: Halru_1801.
* 3-Sulfocatechol <=> 2-Hydroxymuconate. 3-Sulfocatechol + Oxygen + H2O <=> 2-Hydroxymuconate + Sulfite (R07795, EC 1.13.11.2). Catalysed by catechol 2,3-dioxygenase: Halru_0552.
* Chloroacetaldehyde <=> Chloroacetic acid. Chloroacetaldehyde + NAD+ + H2O <=> Chloroacetic acid + NADH + H+ (R05286, EC 1.2.1.3). Catalysed by aldehyde dehydrogenase (NAD+): Halru_1057, Halru_1263, Halru_3145.
* trans-3-Chloro-2-propene-1-ol <=> trans-3-Chloroallyl aldehyde. trans-3-Chloro-2-propene-1-ol + NAD+ <=> trans-3-Chloroallyl aldehyde + NADH + H+ (R05233, EC 1.1.1.1). Catalysed by alcohol dehydrogenase: Halru_2208.
* trans-3-Chloroallyl aldehyde <=> trans-3-Chloroacrylic acid. trans-3-Chloroallyl aldehyde + H2O <=> trans-3-Chloroacrylic acid + 2 H+ (R05237, EC 1.2.1.3). Catalysed by aldehyde dehydrogenase (NAD+): Halru_1057, Halru_1263, Halru_3145.
* cis-3-Chloro-2-propene-1-ol <=> cis-3-Chloroallyl aldehyde. cis-3-Chloro-2-propene-1-ol + NAD+ <=> cis-3-Chloroallyl aldehyde + NADH + H+ (R05234, EC 1.1.1.1). Catalysed by alcohol dehydrogenase: Halru_2208.
* cis-3-Chloroallyl aldehyde <=> cis-3-Chloroacrylic acid. cis-3-Chloroallyl aldehyde + H2O <=> cis-3-Chloroacrylic acid + 2 H+ (R05238, EC 1.2.1.3). Catalysed by aldehyde dehydrogenase (NAD+): Halru_1057, Halru_1263, Halru_3145.
* 3-Vinylcatechol <=> 2-Hydroxy-6-oxoocta-2,4,7-trienoate. 3-Vinylcatechol + Oxygen <=> 2-Hydroxy-6-oxoocta-2,4,7-trienoate (R05404, EC 1.13.11.2). Catalysed by catechol 2,3-dioxygenase: Halru_0552.
* Benzoylacetyl-CoA <=> Benzoyl-CoA. Benzoylacetyl-CoA + CoA <=> Benzoyl-CoA + Acetyl-CoA (R05506, EC 2.3.1.16). Catalysed by acetyl-CoA acyltransferase: Halru_0908, Halru_3069.
* 4-Chlorocatechol <=> 5-Chloro-2-hydroxymuconic semialdehyde. 4-Chlorocatechol + Oxygen <=> 5-Chloro-2-hydroxymuconic semialdehyde (R05406, EC 1.13.11.2). Catalysed by catechol 2,3-dioxygenase: Halru_0552.
* 1-Hydroxymethylnaphthalene <=> 1-Naphthaldehyde. 1-Hydroxymethylnaphthalene + NAD+ <=> 1-Naphthaldehyde + NADH + H+ (R06917, EC 1.1.1.1). Catalysed by alcohol dehydrogenase: Halru_2208.
* (2-Naphthyl)methanol <=> 2-Naphthaldehyde. (2-Naphthyl)methanol + NAD+ <=> 2-Naphthaldehyde + NADH + H+ (R06927, EC 1.1.1.1). Catalysed by alcohol dehydrogenase: Halru_2208.
* 2-Phenylacetamide <=> Phenylacetic acid. 2-Phenylacetamide + H2O <=> Phenylacetic acid + Ammonia (R02540, EC 3.5.1.4). Catalysed by amidase: Halru_2212.
* alpha-Oxo-benzeneacetic acid <=> Benzaldehyde. alpha-Oxo-benzeneacetic acid <=> Benzaldehyde + CO2 (R01764, EC 4.1.1.7). Catalysed by benzoylformate decarboxylase: Halru_1801.
* Benzamide <=> Benzoate. Benzamide + H2O <=> Benzoate + Ammonia (R05590, EC 3.5.1.4). Catalysed by amidase: Halru_2212.
* 2,4-Diamino-6-nitrotoluene <=> 2,4-Diamino-6-hydroxylaminotoluene (R08034, EC 1.2.7.1). Catalysed by pyruvate ferredoxin oxidoreductase alpha subunit: Halru_1040; pyruvate ferredoxin oxidoreductase beta subunit: Halru_1041.
* 3,24-Dioxocholest-4-en-26-oyl-CoA <=> 3-Oxochol-4-en-24-oyl-CoA. 3,24-Dioxocholest-4-en-26-oyl-CoA + CoA <=> 3-Oxochol-4-en-24-oyl-CoA + Propanoyl-CoA (R13467, EC 2.3.1.16). Catalysed by acetyl-CoA acyltransferase: Halru_0908, Halru_3069.
* 3,22-Dioxochol-4-en-24-oyl-CoA <=> 3-Oxopregnene-20-carboxyl-CoA. 3,22-Dioxochol-4-en-24-oyl-CoA + CoA <=> 3-Oxopregnene-20-carboxyl-CoA + Acetyl-CoA (R13471, EC 2.3.1.16). Catalysed by acetyl-CoA acyltransferase: Halru_0908, Halru_3069.
* 3-[(3aS,4S,5R,7aS)-5-Hydroxy-7a-methyl-1-oxooctahydro-1H-inden-4-yl]-3-oxopropanoyl-CoA <=> (3aS,4S,5R,7aS)-5-Hydroxy-7a-methyl-1-oxooctahydro-1H-indene-4-carboxyl-CoA + Acetyl-CoA. 3-[(3aS,4S,5R,7aS)-5-Hydroxy-7a-methyl-1-oxooctahydro-1H-inden-4-yl]-3-oxopropanoyl-CoA + CoA <=> (3aS,4S,5R,7aS)-5-Hydroxy-7a-methyl-1-oxooctahydro-1H-indene-4-carboxyl-CoA + Acetyl-CoA (R13479, EC 2.3.1.16). Catalysed by acetyl-CoA acyltransferase: Halru_0908, Halru_3069.
* 9-Carboxy-6-methyl-3,7-dioxononanoyl-CoA <=> 7-Carboxy-4-methyl-5-oxoheptanoyl-CoA. 9-Carboxy-6-methyl-3,7-dioxononanoyl-CoA + CoA <=> 7-Carboxy-4-methyl-5-oxoheptanoyl-CoA + Acetyl-CoA (R13483, EC 2.3.1.16). Catalysed by acetyl-CoA acyltransferase: Halru_0908, Halru_3069.

Modules complete in this genome
* F420 biosynthesis, archaea (M00378)
* Semi-phosphorylative Entner-Doudoroff pathway, gluconate => glycerate-3P (M00308)
